One subsystem of KBase model GCF_000023105.1, a genome-scale metabolic model of Beutenbergia cavernae DSM 12333: 16 reactions and 15 genes.
The model file names no subsystems; reactions are grouped by the subsystem or pathway that their identifiers have in BiGG, VMH, KEGG or MetaCyc, so a group may be only a fragment of its pathway.

- Acetyl-CoA + L-Serine => CoA + O-Acetyl-L-serine in the cytosol. acetyl-CoA:L-serine O-acetyltransferase (EC 2.3.1.30), encoded by BCAV_RS13145. KEGG R00586.
- H2S + O-Acetyl-L-serine => Acetate + L-Cysteine in the cytosol. O3-acetyl-L-serine:hydrogen-sulfide 2-amino-2-carboxyethyltransferase (EC 2.5.1.47, 2.5.1.65), encoded by BCAV_RS13140 or BCAV_RS02915. KEGG R00897.
- L-Cysteine + O-Acetyl-L-homoserine <=> Acetate + H+ + Cystathionine in the cytosol. O-Acetyl-L-homoserine succinate-lyase (adding cysteine) (EC 2.5.1.48), encoded by BCAV_RS08025. KEGG R03217.
- H2O + L-Cysteine => NH3 + Pyruvate + H+ + H2S in the cytosol. L-Cysteine hydrogen-sulfide-lyase (deaminating; pyruvate-forming) (EC 4.1.99.1, 4.4.1.1, 4.4.1.28), encoded by BCAV_RS05315. KEGG R00782.
- H2S + O-Succinyl-L-homoserine => Succinate + Homocysteine in the cytosol. O4-succinyl-L-homoserine:hydrogen sulfide S-(3-amino-3-carboxypropyl)transferase (EC 2.5.1.-, 2.5.1.48), encoded by BCAV_RS17300 and BCAV_RS02585 and BCAV_RS03485. KEGG R01288.
- Homocysteine + 5-Methyltetrahydropteroyltri-L-glutamate <=> L-Methionine + Tetrahydropteroyltri-L-glutamate in the cytosol. 5-Methyltetrahydropteroyltri-L-glutamate:L-homocysteine S-methyltransferase (EC 2.1.1.14), encoded by BCAV_RS01200. KEGG R04405.
- H2O + ATP + L-Methionine => Phosphate + PPi + S-Adenosyl-L-methionine + H+ in the cytosol. ATP:L-methionine S-adenosyltransferase (EC 2.5.1.6), encoded by BCAV_RS10325. KEGG R00177.
- H2O + L-Methionine + trdox <=> L-Methionine S-oxide + trdrd in the cytosol. L-methionine:oxidized-thioredoxin S-oxidoreductase (EC 1.8.4.13, 1.8.4.14), encoded by BCAV_RS05410. KEGG R02025.
- H2S2O3 + O-Acetyl-L-homoserine + trdrd => Acetate + H+ + Sulfite + Homocysteine + trdox in the cytosol. O-acetyl-L-homoserine acetate-lyase (L-homocysteine forming), encoded by BCAV_RS17300 and BCAV_RS03485 and BCAV_RS02585. KEGG R02026.
- H2O + S-Adenosyl-homocysteine <=> Homocysteine + Adenosine in the cytosol. S-Adenosyl-L-homocysteine hydrolase (EC 3.3.1.1), encoded by BCAV_RS06215. KEGG R00192.
- Homocysteine + 5-Methyltetrahydrofolate => L-Methionine + Tetrahydrofolate in the cytosol. 5-Methyltetrahydrofolate:L-homocysteine S-methyltransferase (EC 2.1.1.13), no gene assigned. KEGG R00946.
- H2S + O-Acetyl-L-homoserine => Acetate + Homocysteine in the cytosol. O-acetyl-L-homoserine:hydrogen sulfide S-(3-amino-3-carboxypropyl)transferase (EC 2.5.1.49, 4.2.99.10), encoded by BCAV_RS17300 and BCAV_RS03485 and BCAV_RS02585. KEGG R01287.
- Phosphate + 5-Methylthioadenosine <=> Adenine + methylthioribose-1-phosphate in the cytosol. S-methyl-5'-thioadenosine:phosphate S-methyl-5-thio-alpha-D-ribosyl-transferase (EC 2.4.2.28), encoded by BCAV_RS15555. KEGG R01402.
- ATP + 5-Methylthio-D-ribose <=> ADP + H+ + methylthioribose-1-phosphate in the cytosol. ATP:S5-methyl-5-thio-D-ribose 1-phosphotransferase (EC 2.7.1.100), encoded by BCAV_RS07490. KEGG R04143.
- H2O + O-Succinyl-L-homoserine => NH3 + Succinate + H+ + 2-Oxobutyrate in the cytosol. O-Succinyl-L-homoserine succinate-lyase (deaminating; 2-oxobutanoate-forming) (EC 2.5.1.48, 4.3.1.-), encoded by BCAV_RS08025. KEGG R00999.
- Acetyl-CoA + L-Homoserine => CoA + O-Acetyl-L-homoserine in the cytosol. Acetyl-CoA:L-homoserine O-acetyltransferase (EC 2.3.1.31), encoded by BCAV_RS03480. KEGG R01776.

Genes: BCAV_RS13145, BCAV_RS13140, BCAV_RS02915, BCAV_RS15555, BCAV_RS17300, BCAV_RS02585, BCAV_RS03485, BCAV_RS01200, BCAV_RS05315, BCAV_RS10325, BCAV_RS08025, BCAV_RS07490, BCAV_RS05410, BCAV_RS03480, BCAV_RS06215

Subsystem: Cysteine and methionine metabolism